Cardiolipin Biosynthesis CL(16:0/17:0/a-17:0/22:0) (SMP0664402)

Organism: Rattus norvegicus
Category: Metabolite Pathway / Metabolic
Propagated by homology from SMP0223892

Description:
Cardiolipin (CL) is an important component of the inner mitochondrial membrane where it constitutes about 20% of the total lipid composition. It is essential for the optimal function of numerous enzymes that are involved in mitochondrial energy metabolism (Wikipedia). Cardiolipin biosynthesis occurs mainly in the mitochondria, but there also exists an alternative synthesis route for CDP-diacylglycerol that takes place in the endoplasmic reticulum. This second route may supplement this pathway. All membrane-localized enzymes are coloured dark green in the image. First, dihydroxyacetone phosphate (or glycerone phosphate) from glycolysis is used by the cytosolic enzyme glycerol-3-phosphate dehydrogenase [NAD(+)] to synthesize sn-glycerol 3-phosphate. Second, the mitochondrial outer membrane enzyme glycerol-3-phosphate acyltransferase esterifies an acyl-group to the sn-1 position of sn-glycerol 3-phosphate to form 1-acyl-sn-glycerol 3-phosphate (lysophosphatidic acid or LPA). Third, the enzyme 1-acyl-sn-glycerol-3-phosphate acyltransferase converts LPA into phosphatidic acid (PA or 1,2-diacyl-sn-glycerol 3-phosphate) by esterifying an acyl-group to the sn-2 position of the glycerol backbone. PA is then transferred to the inner mitochondrial membrane to continue cardiolipin synthesis. Fourth, magnesium-dependent phosphatidate cytidylyltransferase catalyzes the conversion of PA into CDP-diacylglycerol. Fifth, CDP-diacylglycerol--glycerol-3-phosphate 3-phosphatidyltransferase synthesizes phosphatidylglycerophosphate (PGP). Sixth, phosphatidylglycerophosphatase and protein-tyrosine phosphatase dephosphorylates PGP to form phosphatidylglycerol (PG). Last, cardiolipin synthase catalyzes the synthesis of cardiolipin by transferring a phosphatidyl group from a second CDP-diacylglycerol to PG. It requires a divalent metal cation cofactor.

References:
PMID 15057822, PMID 22673903, PMID 15489334, PMID 15632090